# Styrene degradation - Rhizobium sp. WYJ-E13
KEGG pathway rhiw00643
Organism: Rhizobium sp. WYJ-E13 (Prokaryotes > Bacteria > Alphaproteobacteria > Rhizobium)
Projected from a reference pathway through KEGG orthologs, so not all of it need apply to this organism.
Class: Metabolism > Xenobiotics biodegradation and metabolism

Reactions:
* Homogentisate => 4-Maleylacetoacetate. Homogentisate + Oxygen <=> 4-Maleylacetoacetate (R02519, EC 1.13.11.5). Catalysed by homogentisate 1,2-dioxygenase: hmgA (KQ933_24015).
* 4-Maleylacetoacetate <=> 4-Fumarylacetoacetate (R03181, EC 5.2.1.2). Catalysed by maleylacetoacetate isomerase: maiA (KQ933_24025), maiA (KQ933_32065).
* 4-Fumarylacetoacetate => Fumarate + Acetoacetate. Acetoacetate + Fumarate <=> 4-Fumarylacetoacetate + H2O (R01364, EC 3.7.1.2). Catalysed by fumarylacetoacetate (FAA) hydrolase: KQ933_24020.
* Acrylonitrile => Acrylamide. Acrylamide <=> Acrylonitrile + H2O (R05379, EC 4.2.1.84). Catalysed by nitrile hydratase subunit alpha: nthA (KQ933_12285); nitrile hydratase subunit beta: nthB (KQ933_12280).
* Acrylamide => Acrylic acid. Acrylic acid + Ammonia <=> Acrylamide + H2O (R05551, EC 3.5.1.4). Catalysed by amidase: KQ933_30130.
* 3-Vinylcatechol => 2-Hydroxy-6-oxoocta-2,4,7-trienoate. 3-Vinylcatechol + Oxygen <=> 2-Hydroxy-6-oxoocta-2,4,7-trienoate (R05404, EC 1.13.11.2). Catalysed by catechol 2,3-dioxygenase: KQ933_03430.
* Phenylacetonitrile => 2-Phenylacetamide. Phenylacetonitrile + H2O <=> 2-Phenylacetamide (R07854, EC 4.2.1.84). Catalysed by nitrile hydratase subunit alpha: nthA; nitrile hydratase subunit beta: nthB.
* 2-Phenylacetamide => Phenylacetic acid. 2-Phenylacetamide + H2O <=> Phenylacetic acid + Ammonia (R02540, EC 3.5.1.4). Catalysed by amidase: KQ933_30130.
* Phenylacetonitrile => Phenylacetic acid. Phenylacetonitrile + 2 H2O <=> Phenylacetic acid + Ammonia (R07855, EC 3.5.5.1). Catalysed by nitrilase: KQ933_03770.
